iCN718 strain model 470.3349: PRO transport
Organism: Acinetobacter baumannii strain 470.3349
3 reactions and 3 genes.

1. L-proline transport via ABC system (PROabc)
   ATP C10H12N5O13P3 [cytosol] + H2O [cytosol] + L-Proline [extracellular space] → ADP C10H12N5O10P2 [cytosol] + H+ [cytosol] + Phosphate [cytosol] + L-Proline [cytosol]
   Genes: ABAYE3090

2. L proline reversible transport via proton symport (PROt2r)
   H+ [extracellular space] + L-Proline [extracellular space] → H+ [cytosol] + L-Proline [cytosol]
   Genes: ABAYE2834

3. Na+/Proline-L symporter (PROt4)
   Sodium [extracellular space] + L-Proline [extracellular space] → Sodium [cytosol] + L-Proline [cytosol]
   Genes: ABAYE2105